Water-water cycle in an organism or community that the file does not name (part 14 of 17)
Subsystem of Model Exported from COBRA Toolbox (emilpaulitz/PCM), a genome-scale metabolic model of an organism or community that the file does not name. It holds 491 reactions and 61 genes.

398. photosystem II, EC 1.10.3.9
   2 H2O, water [chloroplast] + 4 H+, proton [chloroplast] + 4 Photon [chloroplast] + 2 Plastoquinone-9 [chloroplast] + 0.00851752 prot_G00051 [chloroplast] + 0.00847227 prot_G00218 [chloroplast] + 0.0043989 prot_G00343 [chloroplast] + 0.00585607 prot_G00358 [chloroplast] + 0.00354605 prot_G00440 [chloroplast] + 0.00411388 prot_G00501 [chloroplast] + 0.00334461 prot_G00683 [chloroplast] + 0.0105954 prot_G00802 [chloroplast] + 0.00747528 prot_G01167 [chloroplast] + 0.0118793 prot_G01554 [chloroplast] + 0.0033811 prot_G01577 [chloroplast] + 0.0170967 prot_G01588 [chloroplast] + 0.0254748 prot_G01667 [chloroplast] + 0.0144323 prot_P56761 [chloroplast] + 0.00342562 prot_P56779 [chloroplast] + 0.00150243 prot_P56781 [chloroplast] + 0.0025454 prot_P56782 [chloroplast] + 0.00239724 prot_P56790 [chloroplast] + 0.00163125 prot_P60129 [chloroplast] + 0.00139477 prot_P61839 [chloroplast] + 0.00161446 prot_P62095 [chloroplast] + 0.00152104 prot_P62100 [chloroplast] + 0.00138054 prot_P62109 [chloroplast] + 0.00172321 prot_P62113 [chloroplast] => O2, oxygen [chloroplast] + 4 H+, proton [thylakoidLumen] + 2 Plastoquinol-9 [chloroplast]
   Genes: ATws_4_CG10110 and ATws_4_CG10290 and ATws_4_CG10590 and ATws_4_CG10720 and AtCg00070 and AtCg00080 and AtCg00220 and AtCg00270 and AtCg00300 and AtCg00550 and AtCg00560 and AtCg00570 and AtCg00580 and AtCg00690 and AtCg00700 and ATws_4_1G15590 and ATws_4_1G43070 and ATws_4_1G60760 and ATws_4_1G71530 and ATws_4_2G14110 and ATws_4_2G29430 and ATws_4_3G30190 and ATws_4_3G46140 and ATws_4_4G15270

399. photosystem II, EC 1.10.3.9
   2 H2O, water [chloroplast] + 4 H+, proton [chloroplast] + 4 Photon [chloroplast] + 2 Plastoquinone-9 [chloroplast] + 0.00851752 prot_G00051 [chloroplast] + 0.00847227 prot_G00218 [chloroplast] + 0.0043989 prot_G00343 [chloroplast] + 0.00585607 prot_G00358 [chloroplast] + 0.00354605 prot_G00440 [chloroplast] + 0.00411388 prot_G00501 [chloroplast] + 0.00334461 prot_G00683 [chloroplast] + 0.0105954 prot_G00802 [chloroplast] + 0.00747528 prot_G01167 [chloroplast] + 0.0254748 prot_G01565 [chloroplast] + 0.0170967 prot_G01574 [chloroplast] + 0.0033811 prot_G01577 [chloroplast] + 0.0118793 prot_G01611 [chloroplast] + 0.0144323 prot_P56761 [chloroplast] + 0.00342562 prot_P56779 [chloroplast] + 0.00150243 prot_P56781 [chloroplast] + 0.0025454 prot_P56782 [chloroplast] + 0.00239724 prot_P56790 [chloroplast] + 0.00163125 prot_P60129 [chloroplast] + 0.00139477 prot_P61839 [chloroplast] + 0.00161446 prot_P62095 [chloroplast] + 0.00152104 prot_P62100 [chloroplast] + 0.00138054 prot_P62109 [chloroplast] + 0.00172321 prot_P62113 [chloroplast] => O2, oxygen [chloroplast] + 4 H+, proton [thylakoidLumen] + 2 Plastoquinol-9 [chloroplast]
   Genes: ATws_4_CG10030 and ATws_4_CG10240 and ATws_4_CG10710 and ATws_4_CG10720 and AtCg00070 and AtCg00080 and AtCg00220 and AtCg00270 and AtCg00300 and AtCg00550 and AtCg00560 and AtCg00570 and AtCg00580 and AtCg00690 and AtCg00700 and ATws_4_1G15590 and ATws_4_1G43070 and ATws_4_1G60760 and ATws_4_1G71530 and ATws_4_2G14110 and ATws_4_2G29430 and ATws_4_3G30190 and ATws_4_3G46140 and ATws_4_4G15270

400. photosystem II, EC 1.10.3.9
   2 H2O, water [chloroplast] + 4 H+, proton [chloroplast] + 4 Photon [chloroplast] + 2 Plastoquinone-9 [chloroplast] + 0.00851752 prot_G00051 [chloroplast] + 0.00847227 prot_G00218 [chloroplast] + 0.0043989 prot_G00343 [chloroplast] + 0.00585607 prot_G00358 [chloroplast] + 0.00354605 prot_G00440 [chloroplast] + 0.00411388 prot_G00501 [chloroplast] + 0.00334461 prot_G00683 [chloroplast] + 0.0105954 prot_G00802 [chloroplast] + 0.00747528 prot_G01167 [chloroplast] + 0.0254748 prot_G01565 [chloroplast] + 0.0170967 prot_G01588 [chloroplast] + 0.0118793 prot_G01611 [chloroplast] + 0.0033811 prot_G01625 [chloroplast] + 0.0144323 prot_P56761 [chloroplast] + 0.00342562 prot_P56779 [chloroplast] + 0.00150243 prot_P56781 [chloroplast] + 0.0025454 prot_P56782 [chloroplast] + 0.00239724 prot_P56790 [chloroplast] + 0.00163125 prot_P60129 [chloroplast] + 0.00139477 prot_P61839 [chloroplast] + 0.00161446 prot_P62095 [chloroplast] + 0.00152104 prot_P62100 [chloroplast] + 0.00138054 prot_P62109 [chloroplast] + 0.00172321 prot_P62113 [chloroplast] => O2, oxygen [chloroplast] + 4 H+, proton [thylakoidLumen] + 2 Plastoquinol-9 [chloroplast]
   Genes: ATws_4_CG10030 and ATws_4_CG10240 and ATws_4_CG10590 and ATws_4_CG10830 and AtCg00070 and AtCg00080 and AtCg00220 and AtCg00270 and AtCg00300 and AtCg00550 and AtCg00560 and AtCg00570 and AtCg00580 and AtCg00690 and AtCg00700 and ATws_4_1G15590 and ATws_4_1G43070 and ATws_4_1G60760 and ATws_4_1G71530 and ATws_4_2G14110 and ATws_4_2G29430 and ATws_4_3G30190 and ATws_4_3G46140 and ATws_4_4G15270

401. photosystem II, EC 1.10.3.9
   2 H2O, water [chloroplast] + 4 H+, proton [chloroplast] + 4 Photon [chloroplast] + 2 Plastoquinone-9 [chloroplast] + 0.00851752 prot_G00051 [chloroplast] + 0.00847227 prot_G00218 [chloroplast] + 0.0043989 prot_G00343 [chloroplast] + 0.00585607 prot_G00358 [chloroplast] + 0.00354605 prot_G00440 [chloroplast] + 0.00411388 prot_G00501 [chloroplast] + 0.00334461 prot_G00683 [chloroplast] + 0.0105954 prot_G00802 [chloroplast] + 0.00747528 prot_G01167 [chloroplast] + 0.0118793 prot_G01554 [chloroplast] + 0.0254748 prot_G01565 [chloroplast] + 0.0033811 prot_G01577 [chloroplast] + 0.0170967 prot_G01588 [chloroplast] + 0.0144323 prot_P56761 [chloroplast] + 0.00342562 prot_P56779 [chloroplast] + 0.00150243 prot_P56781 [chloroplast] + 0.0025454 prot_P56782 [chloroplast] + 0.00239724 prot_P56790 [chloroplast] + 0.00163125 prot_P60129 [chloroplast] + 0.00139477 prot_P61839 [chloroplast] + 0.00161446 prot_P62095 [chloroplast] + 0.00152104 prot_P62100 [chloroplast] + 0.00138054 prot_P62109 [chloroplast] + 0.00172321 prot_P62113 [chloroplast] => O2, oxygen [chloroplast] + 4 H+, proton [thylakoidLumen] + 2 Plastoquinol-9 [chloroplast]
   Genes: ATws_4_CG10110 and ATws_4_CG10240 and ATws_4_CG10590 and ATws_4_CG10720 and AtCg00070 and AtCg00080 and AtCg00220 and AtCg00270 and AtCg00300 and AtCg00550 and AtCg00560 and AtCg00570 and AtCg00580 and AtCg00690 and AtCg00700 and ATws_4_1G15590 and ATws_4_1G43070 and ATws_4_1G60760 and ATws_4_1G71530 and ATws_4_2G14110 and ATws_4_2G29430 and ATws_4_3G30190 and ATws_4_3G46140 and ATws_4_4G15270

402. photosystem II, EC 1.10.3.9
   2 H2O, water [chloroplast] + 4 H+, proton [chloroplast] + 4 Photon [chloroplast] + 2 Plastoquinone-9 [chloroplast] + 0.00851752 prot_G00051 [chloroplast] + 0.00847227 prot_G00218 [chloroplast] + 0.0043989 prot_G00343 [chloroplast] + 0.00585607 prot_G00358 [chloroplast] + 0.00354605 prot_G00440 [chloroplast] + 0.00411388 prot_G00501 [chloroplast] + 0.00334461 prot_G00683 [chloroplast] + 0.0105954 prot_G00802 [chloroplast] + 0.00747528 prot_G01167 [chloroplast] + 0.0033811 prot_G01577 [chloroplast] + 0.0170967 prot_G01588 [chloroplast] + 0.0118793 prot_G01611 [chloroplast] + 0.0254748 prot_G01667 [chloroplast] + 0.0144323 prot_P56761 [chloroplast] + 0.00342562 prot_P56779 [chloroplast] + 0.00150243 prot_P56781 [chloroplast] + 0.0025454 prot_P56782 [chloroplast] + 0.00239724 prot_P56790 [chloroplast] + 0.00163125 prot_P60129 [chloroplast] + 0.00139477 prot_P61839 [chloroplast] + 0.00161446 prot_P62095 [chloroplast] + 0.00152104 prot_P62100 [chloroplast] + 0.00138054 prot_P62109 [chloroplast] + 0.00172321 prot_P62113 [chloroplast] => O2, oxygen [chloroplast] + 4 H+, proton [thylakoidLumen] + 2 Plastoquinol-9 [chloroplast]
   Genes: ATws_4_CG10030 and ATws_4_CG10290 and ATws_4_CG10590 and ATws_4_CG10720 and AtCg00070 and AtCg00080 and AtCg00220 and AtCg00270 and AtCg00300 and AtCg00550 and AtCg00560 and AtCg00570 and AtCg00580 and AtCg00690 and AtCg00700 and ATws_4_1G15590 and ATws_4_1G43070 and ATws_4_1G60760 and ATws_4_1G71530 and ATws_4_2G14110 and ATws_4_2G29430 and ATws_4_3G30190 and ATws_4_3G46140 and ATws_4_4G15270

403. photosystem II, EC 1.10.3.9
   2 H2O, water [chloroplast] + 4 H+, proton [chloroplast] + 4 Photon [chloroplast] + 2 Plastoquinone-9 [chloroplast] + 0.00851752 prot_G00051 [chloroplast] + 0.00847227 prot_G00218 [chloroplast] + 0.0043989 prot_G00343 [chloroplast] + 0.00585607 prot_G00358 [chloroplast] + 0.00354605 prot_G00440 [chloroplast] + 0.00411388 prot_G00501 [chloroplast] + 0.00334461 prot_G00683 [chloroplast] + 0.0105954 prot_G00802 [chloroplast] + 0.00747528 prot_G01167 [chloroplast] + 0.0254748 prot_G01565 [chloroplast] + 0.0033811 prot_G01577 [chloroplast] + 0.0170967 prot_G01588 [chloroplast] + 0.0118793 prot_G01611 [chloroplast] + 0.0144323 prot_P56761 [chloroplast] + 0.00342562 prot_P56779 [chloroplast] + 0.00150243 prot_P56781 [chloroplast] + 0.0025454 prot_P56782 [chloroplast] + 0.00239724 prot_P56790 [chloroplast] + 0.00163125 prot_P60129 [chloroplast] + 0.00139477 prot_P61839 [chloroplast] + 0.00161446 prot_P62095 [chloroplast] + 0.00152104 prot_P62100 [chloroplast] + 0.00138054 prot_P62109 [chloroplast] + 0.00172321 prot_P62113 [chloroplast] => O2, oxygen [chloroplast] + 4 H+, proton [thylakoidLumen] + 2 Plastoquinol-9 [chloroplast]
   Genes: ATws_4_CG10030 and ATws_4_CG10240 and ATws_4_CG10590 and ATws_4_CG10720 and AtCg00070 and AtCg00080 and AtCg00220 and AtCg00270 and AtCg00300 and AtCg00550 and AtCg00560 and AtCg00570 and AtCg00580 and AtCg00690 and AtCg00700 and ATws_4_1G15590 and ATws_4_1G43070 and ATws_4_1G60760 and ATws_4_1G71530 and ATws_4_2G14110 and ATws_4_2G29430 and ATws_4_3G30190 and ATws_4_3G46140 and ATws_4_4G15270

404. photosystem II, EC 1.10.3.9
   2 H2O, water [chloroplast] + 4 H+, proton [chloroplast] + 4 Photon [chloroplast] + 2 Plastoquinone-9 [chloroplast] + 0.00851752 prot_G00051 [chloroplast] + 0.00847227 prot_G00218 [chloroplast] + 0.0043989 prot_G00343 [chloroplast] + 0.00585607 prot_G00358 [chloroplast] + 0.00354605 prot_G00440 [chloroplast] + 0.00411388 prot_G00501 [chloroplast] + 0.00334461 prot_G00683 [chloroplast] + 0.00721216 prot_G00953 [chloroplast] + 0.0106338 prot_G01359 [chloroplast] + 0.0118793 prot_G01581 [chloroplast] + 0.0170967 prot_G01602 [chloroplast] + 0.0033811 prot_G01625 [chloroplast] + 0.0254748 prot_G01672 [chloroplast] + 0.0144323 prot_P56761 [chloroplast] + 0.00342562 prot_P56779 [chloroplast] + 0.00150243 prot_P56781 [chloroplast] + 0.0025454 prot_P56782 [chloroplast] + 0.00239724 prot_P56790 [chloroplast] + 0.00163125 prot_P60129 [chloroplast] + 0.00139477 prot_P61839 [chloroplast] + 0.00161446 prot_P62095 [chloroplast] + 0.00152104 prot_P62100 [chloroplast] + 0.00138054 prot_P62109 [chloroplast] + 0.00172321 prot_P62113 [chloroplast] => O2, oxygen [chloroplast] + 4 H+, proton [thylakoidLumen] + 2 Plastoquinol-9 [chloroplast]
   Genes: ATws_4_CG10400 and ATws_4_CG10820 and ATws_4_CG10830 and ATws_4_CG11260 and AtCg00070 and AtCg00080 and AtCg00220 and AtCg00270 and AtCg00300 and AtCg00550 and AtCg00560 and AtCg00570 and AtCg00580 and AtCg00690 and AtCg00700 and ATws_4_1G15590 and ATws_4_1G43070 and ATws_4_1G60760 and ATws_4_1G71530 and ATws_4_2G14110 and ATws_4_2G29430 and ATws_4_3G30190 and ATws_4_4G28450 and ATws_4_5G64980

405. photosystem II, EC 1.10.3.9
   2 H2O, water [chloroplast] + 4 H+, proton [chloroplast] + 4 Photon [chloroplast] + 2 Plastoquinone-9 [chloroplast] + 0.00851752 prot_G00051 [chloroplast] + 0.00847227 prot_G00218 [chloroplast] + 0.0043989 prot_G00343 [chloroplast] + 0.00585607 prot_G00358 [chloroplast] + 0.00354605 prot_G00440 [chloroplast] + 0.00411388 prot_G00501 [chloroplast] + 0.00334461 prot_G00683 [chloroplast] + 0.00721216 prot_G00953 [chloroplast] + 0.0106338 prot_G01359 [chloroplast] + 0.0118793 prot_G01575 [chloroplast] + 0.0033811 prot_G01577 [chloroplast] + 0.0170967 prot_G01602 [chloroplast] + 0.0254748 prot_G01667 [chloroplast] + 0.0144323 prot_P56761 [chloroplast] + 0.00342562 prot_P56779 [chloroplast] + 0.00150243 prot_P56781 [chloroplast] + 0.0025454 prot_P56782 [chloroplast] + 0.00239724 prot_P56790 [chloroplast] + 0.00163125 prot_P60129 [chloroplast] + 0.00139477 prot_P61839 [chloroplast] + 0.00161446 prot_P62095 [chloroplast] + 0.00152104 prot_P62100 [chloroplast] + 0.00138054 prot_P62109 [chloroplast] + 0.00172321 prot_P62113 [chloroplast] => O2, oxygen [chloroplast] + 4 H+, proton [thylakoidLumen] + 2 Plastoquinol-9 [chloroplast]
   Genes: ATws_4_CG10180 and ATws_4_CG10290 and ATws_4_CG10720 and ATws_4_CG10820 and AtCg00070 and AtCg00080 and AtCg00220 and AtCg00270 and AtCg00300 and AtCg00550 and AtCg00560 and AtCg00570 and AtCg00580 and AtCg00690 and AtCg00700 and ATws_4_1G15590 and ATws_4_1G43070 and ATws_4_1G60760 and ATws_4_1G71530 and ATws_4_2G14110 and ATws_4_2G29430 and ATws_4_3G30190 and ATws_4_4G28450 and ATws_4_5G64980

406. photosystem II, EC 1.10.3.9
   2 H2O, water [chloroplast] + 4 H+, proton [chloroplast] + 4 Photon [chloroplast] + 2 Plastoquinone-9 [chloroplast] + 0.00851752 prot_G00051 [chloroplast] + 0.00847227 prot_G00218 [chloroplast] + 0.0043989 prot_G00343 [chloroplast] + 0.00585607 prot_G00358 [chloroplast] + 0.00354605 prot_G00440 [chloroplast] + 0.00411388 prot_G00501 [chloroplast] + 0.00334461 prot_G00683 [chloroplast] + 0.00721216 prot_G00953 [chloroplast] + 0.0106338 prot_G01359 [chloroplast] + 0.0118793 prot_G01581 [chloroplast] + 0.0170967 prot_G01602 [chloroplast] + 0.0033811 prot_G01625 [chloroplast] + 0.0254748 prot_G01667 [chloroplast] + 0.0144323 prot_P56761 [chloroplast] + 0.00342562 prot_P56779 [chloroplast] + 0.00150243 prot_P56781 [chloroplast] + 0.0025454 prot_P56782 [chloroplast] + 0.00239724 prot_P56790 [chloroplast] + 0.00163125 prot_P60129 [chloroplast] + 0.00139477 prot_P61839 [chloroplast] + 0.00161446 prot_P62095 [chloroplast] + 0.00152104 prot_P62100 [chloroplast] + 0.00138054 prot_P62109 [chloroplast] + 0.00172321 prot_P62113 [chloroplast] => O2, oxygen [chloroplast] + 4 H+, proton [thylakoidLumen] + 2 Plastoquinol-9 [chloroplast]
   Genes: ATws_4_CG10290 and ATws_4_CG10820 and ATws_4_CG10830 and ATws_4_CG11260 and AtCg00070 and AtCg00080 and AtCg00220 and AtCg00270 and AtCg00300 and AtCg00550 and AtCg00560 and AtCg00570 and AtCg00580 and AtCg00690 and AtCg00700 and ATws_4_1G15590 and ATws_4_1G43070 and ATws_4_1G60760 and ATws_4_1G71530 and ATws_4_2G14110 and ATws_4_2G29430 and ATws_4_3G30190 and ATws_4_4G28450 and ATws_4_5G64980

407. photosystem II, EC 1.10.3.9
   2 H2O, water [chloroplast] + 4 H+, proton [chloroplast] + 4 Photon [chloroplast] + 2 Plastoquinone-9 [chloroplast] + 0.00851752 prot_G00051 [chloroplast] + 0.00847227 prot_G00218 [chloroplast] + 0.0043989 prot_G00343 [chloroplast] + 0.00585607 prot_G00358 [chloroplast] + 0.00354605 prot_G00440 [chloroplast] + 0.00411388 prot_G00501 [chloroplast] + 0.00334461 prot_G00683 [chloroplast] + 0.00721216 prot_G00953 [chloroplast] + 0.0106338 prot_G01359 [chloroplast] + 0.0170967 prot_G01574 [chloroplast] + 0.0118793 prot_G01575 [chloroplast] + 0.0033811 prot_G01625 [chloroplast] + 0.0254748 prot_G01667 [chloroplast] + 0.0144323 prot_P56761 [chloroplast] + 0.00342562 prot_P56779 [chloroplast] + 0.00150243 prot_P56781 [chloroplast] + 0.0025454 prot_P56782 [chloroplast] + 0.00239724 prot_P56790 [chloroplast] + 0.00163125 prot_P60129 [chloroplast] + 0.00139477 prot_P61839 [chloroplast] + 0.00161446 prot_P62095 [chloroplast] + 0.00152104 prot_P62100 [chloroplast] + 0.00138054 prot_P62109 [chloroplast] + 0.00172321 prot_P62113 [chloroplast] => O2, oxygen [chloroplast] + 4 H+, proton [thylakoidLumen] + 2 Plastoquinol-9 [chloroplast]
   Genes: ATws_4_CG10180 and ATws_4_CG10290 and ATws_4_CG10710 and ATws_4_CG10830 and AtCg00070 and AtCg00080 and AtCg00220 and AtCg00270 and AtCg00300 and AtCg00550 and AtCg00560 and AtCg00570 and AtCg00580 and AtCg00690 and AtCg00700 and ATws_4_1G15590 and ATws_4_1G43070 and ATws_4_1G60760 and ATws_4_1G71530 and ATws_4_2G14110 and ATws_4_2G29430 and ATws_4_3G30190 and ATws_4_4G28450 and ATws_4_5G64980

408. photosystem II, EC 1.10.3.9
   2 H2O, water [chloroplast] + 4 H+, proton [chloroplast] + 4 Photon [chloroplast] + 2 Plastoquinone-9 [chloroplast] + 0.00851752 prot_G00051 [chloroplast] + 0.00847227 prot_G00218 [chloroplast] + 0.0043989 prot_G00343 [chloroplast] + 0.00585607 prot_G00358 [chloroplast] + 0.00354605 prot_G00440 [chloroplast] + 0.00411388 prot_G00501 [chloroplast] + 0.00334461 prot_G00683 [chloroplast] + 0.00721216 prot_G00953 [chloroplast] + 0.0106338 prot_G01359 [chloroplast] + 0.0118793 prot_G01575 [chloroplast] + 0.0170967 prot_G01588 [chloroplast] + 0.0033811 prot_G01625 [chloroplast] + 0.0254748 prot_G01672 [chloroplast] + 0.0144323 prot_P56761 [chloroplast] + 0.00342562 prot_P56779 [chloroplast] + 0.00150243 prot_P56781 [chloroplast] + 0.0025454 prot_P56782 [chloroplast] + 0.00239724 prot_P56790 [chloroplast] + 0.00163125 prot_P60129 [chloroplast] + 0.00139477 prot_P61839 [chloroplast] + 0.00161446 prot_P62095 [chloroplast] + 0.00152104 prot_P62100 [chloroplast] + 0.00138054 prot_P62109 [chloroplast] + 0.00172321 prot_P62113 [chloroplast] => O2, oxygen [chloroplast] + 4 H+, proton [thylakoidLumen] + 2 Plastoquinol-9 [chloroplast]
   Genes: ATws_4_CG10180 and ATws_4_CG10400 and ATws_4_CG10590 and ATws_4_CG10830 and AtCg00070 and AtCg00080 and AtCg00220 and AtCg00270 and AtCg00300 and AtCg00550 and AtCg00560 and AtCg00570 and AtCg00580 and AtCg00690 and AtCg00700 and ATws_4_1G15590 and ATws_4_1G43070 and ATws_4_1G60760 and ATws_4_1G71530 and ATws_4_2G14110 and ATws_4_2G29430 and ATws_4_3G30190 and ATws_4_4G28450 and ATws_4_5G64980

409. photosystem II, EC 1.10.3.9
   2 H2O, water [chloroplast] + 4 H+, proton [chloroplast] + 4 Photon [chloroplast] + 2 Plastoquinone-9 [chloroplast] + 0.00851752 prot_G00051 [chloroplast] + 0.00847227 prot_G00218 [chloroplast] + 0.0043989 prot_G00343 [chloroplast] + 0.00585607 prot_G00358 [chloroplast] + 0.00354605 prot_G00440 [chloroplast] + 0.00411388 prot_G00501 [chloroplast] + 0.00334461 prot_G00683 [chloroplast] + 0.00721216 prot_G00953 [chloroplast] + 0.0106338 prot_G01359 [chloroplast] + 0.0118793 prot_G01554 [chloroplast] + 0.0254748 prot_G01565 [chloroplast] + 0.0170967 prot_G01602 [chloroplast] + 0.0033811 prot_G01625 [chloroplast] + 0.0144323 prot_P56761 [chloroplast] + 0.00342562 prot_P56779 [chloroplast] + 0.00150243 prot_P56781 [chloroplast] + 0.0025454 prot_P56782 [chloroplast] + 0.00239724 prot_P56790 [chloroplast] + 0.00163125 prot_P60129 [chloroplast] + 0.00139477 prot_P61839 [chloroplast] + 0.00161446 prot_P62095 [chloroplast] + 0.00152104 prot_P62100 [chloroplast] + 0.00138054 prot_P62109 [chloroplast] + 0.00172321 prot_P62113 [chloroplast] => O2, oxygen [chloroplast] + 4 H+, proton [thylakoidLumen] + 2 Plastoquinol-9 [chloroplast]
   Genes: ATws_4_CG10110 and ATws_4_CG10240 and ATws_4_CG10820 and ATws_4_CG10830 and AtCg00070 and AtCg00080 and AtCg00220 and AtCg00270 and AtCg00300 and AtCg00550 and AtCg00560 and AtCg00570 and AtCg00580 and AtCg00690 and AtCg00700 and ATws_4_1G15590 and ATws_4_1G43070 and ATws_4_1G60760 and ATws_4_1G71530 and ATws_4_2G14110 and ATws_4_2G29430 and ATws_4_3G30190 and ATws_4_4G28450 and ATws_4_5G64980

410. photosystem II, EC 1.10.3.9
   2 H2O, water [chloroplast] + 4 H+, proton [chloroplast] + 4 Photon [chloroplast] + 2 Plastoquinone-9 [chloroplast] + 0.00851752 prot_G00051 [chloroplast] + 0.00847227 prot_G00218 [chloroplast] + 0.0043989 prot_G00343 [chloroplast] + 0.00585607 prot_G00358 [chloroplast] + 0.00354605 prot_G00440 [chloroplast] + 0.00411388 prot_G00501 [chloroplast] + 0.00334461 prot_G00683 [chloroplast] + 0.00721216 prot_G00953 [chloroplast] + 0.0106338 prot_G01359 [chloroplast] + 0.0033811 prot_G01577 [chloroplast] + 0.0170967 prot_G01602 [chloroplast] + 0.0118793 prot_G01611 [chloroplast] + 0.0254748 prot_G01672 [chloroplast] + 0.0144323 prot_P56761 [chloroplast] + 0.00342562 prot_P56779 [chloroplast] + 0.00150243 prot_P56781 [chloroplast] + 0.0025454 prot_P56782 [chloroplast] + 0.00239724 prot_P56790 [chloroplast] + 0.00163125 prot_P60129 [chloroplast] + 0.00139477 prot_P61839 [chloroplast] + 0.00161446 prot_P62095 [chloroplast] + 0.00152104 prot_P62100 [chloroplast] + 0.00138054 prot_P62109 [chloroplast] + 0.00172321 prot_P62113 [chloroplast] => O2, oxygen [chloroplast] + 4 H+, proton [thylakoidLumen] + 2 Plastoquinol-9 [chloroplast]
   Genes: ATws_4_CG10030 and ATws_4_CG10400 and ATws_4_CG10720 and ATws_4_CG10820 and AtCg00070 and AtCg00080 and AtCg00220 and AtCg00270 and AtCg00300 and AtCg00550 and AtCg00560 and AtCg00570 and AtCg00580 and AtCg00690 and AtCg00700 and ATws_4_1G15590 and ATws_4_1G43070 and ATws_4_1G60760 and ATws_4_1G71530 and ATws_4_2G14110 and ATws_4_2G29430 and ATws_4_3G30190 and ATws_4_4G28450 and ATws_4_5G64980

411. photosystem II, EC 1.10.3.9
   2 H2O, water [chloroplast] + 4 H+, proton [chloroplast] + 4 Photon [chloroplast] + 2 Plastoquinone-9 [chloroplast] + 0.00851752 prot_G00051 [chloroplast] + 0.00847227 prot_G00218 [chloroplast] + 0.0043989 prot_G00343 [chloroplast] + 0.00585607 prot_G00358 [chloroplast] + 0.00354605 prot_G00440 [chloroplast] + 0.00411388 prot_G00501 [chloroplast] + 0.00334461 prot_G00683 [chloroplast] + 0.00721216 prot_G00953 [chloroplast] + 0.0106338 prot_G01359 [chloroplast] + 0.0170967 prot_G01574 [chloroplast] + 0.0118793 prot_G01611 [chloroplast] + 0.0033811 prot_G01625 [chloroplast] + 0.0254748 prot_G01672 [chloroplast] + 0.0144323 prot_P56761 [chloroplast] + 0.00342562 prot_P56779 [chloroplast] + 0.00150243 prot_P56781 [chloroplast] + 0.0025454 prot_P56782 [chloroplast] + 0.00239724 prot_P56790 [chloroplast] + 0.00163125 prot_P60129 [chloroplast] + 0.00139477 prot_P61839 [chloroplast] + 0.00161446 prot_P62095 [chloroplast] + 0.00152104 prot_P62100 [chloroplast] + 0.00138054 prot_P62109 [chloroplast] + 0.00172321 prot_P62113 [chloroplast] => O2, oxygen [chloroplast] + 4 H+, proton [thylakoidLumen] + 2 Plastoquinol-9 [chloroplast]
   Genes: ATws_4_CG10030 and ATws_4_CG10400 and ATws_4_CG10710 and ATws_4_CG10830 and AtCg00070 and AtCg00080 and AtCg00220 and AtCg00270 and AtCg00300 and AtCg00550 and AtCg00560 and AtCg00570 and AtCg00580 and AtCg00690 and AtCg00700 and ATws_4_1G15590 and ATws_4_1G43070 and ATws_4_1G60760 and ATws_4_1G71530 and ATws_4_2G14110 and ATws_4_2G29430 and ATws_4_3G30190 and ATws_4_4G28450 and ATws_4_5G64980

412. photosystem II, EC 1.10.3.9
   2 H2O, water [chloroplast] + 4 H+, proton [chloroplast] + 4 Photon [chloroplast] + 2 Plastoquinone-9 [chloroplast] + 0.00851752 prot_G00051 [chloroplast] + 0.00847227 prot_G00218 [chloroplast] + 0.0043989 prot_G00343 [chloroplast] + 0.00585607 prot_G00358 [chloroplast] + 0.00354605 prot_G00440 [chloroplast] + 0.00411388 prot_G00501 [chloroplast] + 0.00334461 prot_G00683 [chloroplast] + 0.00721216 prot_G00953 [chloroplast] + 0.0106338 prot_G01359 [chloroplast] + 0.0170967 prot_G01602 [chloroplast] + 0.0118793 prot_G01611 [chloroplast] + 0.0033811 prot_G01625 [chloroplast] + 0.0254748 prot_G01667 [chloroplast] + 0.0144323 prot_P56761 [chloroplast] + 0.00342562 prot_P56779 [chloroplast] + 0.00150243 prot_P56781 [chloroplast] + 0.0025454 prot_P56782 [chloroplast] + 0.00239724 prot_P56790 [chloroplast] + 0.00163125 prot_P60129 [chloroplast] + 0.00139477 prot_P61839 [chloroplast] + 0.00161446 prot_P62095 [chloroplast] + 0.00152104 prot_P62100 [chloroplast] + 0.00138054 prot_P62109 [chloroplast] + 0.00172321 prot_P62113 [chloroplast] => O2, oxygen [chloroplast] + 4 H+, proton [thylakoidLumen] + 2 Plastoquinol-9 [chloroplast]
   Genes: ATws_4_CG10030 and ATws_4_CG10290 and ATws_4_CG10820 and ATws_4_CG10830 and AtCg00070 and AtCg00080 and AtCg00220 and AtCg00270 and AtCg00300 and AtCg00550 and AtCg00560 and AtCg00570 and AtCg00580 and AtCg00690 and AtCg00700 and ATws_4_1G15590 and ATws_4_1G43070 and ATws_4_1G60760 and ATws_4_1G71530 and ATws_4_2G14110 and ATws_4_2G29430 and ATws_4_3G30190 and ATws_4_4G28450 and ATws_4_5G64980

413. photosystem II, EC 1.10.3.9
   2 H2O, water [chloroplast] + 4 H+, proton [chloroplast] + 4 Photon [chloroplast] + 2 Plastoquinone-9 [chloroplast] + 0.00851752 prot_G00051 [chloroplast] + 0.00847227 prot_G00218 [chloroplast] + 0.0043989 prot_G00343 [chloroplast] + 0.00585607 prot_G00358 [chloroplast] + 0.00354605 prot_G00440 [chloroplast] + 0.00411388 prot_G00501 [chloroplast] + 0.00334461 prot_G00683 [chloroplast] + 0.00721216 prot_G00953 [chloroplast] + 0.0106338 prot_G01359 [chloroplast] + 0.0254748 prot_G01565 [chloroplast] + 0.0118793 prot_G01575 [chloroplast] + 0.0033811 prot_G01577 [chloroplast] + 0.0170967 prot_G01602 [chloroplast] + 0.0144323 prot_P56761 [chloroplast] + 0.00342562 prot_P56779 [chloroplast] + 0.00150243 prot_P56781 [chloroplast] + 0.0025454 prot_P56782 [chloroplast] + 0.00239724 prot_P56790 [chloroplast] + 0.00163125 prot_P60129 [chloroplast] + 0.00139477 prot_P61839 [chloroplast] + 0.00161446 prot_P62095 [chloroplast] + 0.00152104 prot_P62100 [chloroplast] + 0.00138054 prot_P62109 [chloroplast] + 0.00172321 prot_P62113 [chloroplast] => O2, oxygen [chloroplast] + 4 H+, proton [thylakoidLumen] + 2 Plastoquinol-9 [chloroplast]
   Genes: ATws_4_CG10180 and ATws_4_CG10240 and ATws_4_CG10720 and ATws_4_CG10820 and AtCg00070 and AtCg00080 and AtCg00220 and AtCg00270 and AtCg00300 and AtCg00550 and AtCg00560 and AtCg00570 and AtCg00580 and AtCg00690 and AtCg00700 and ATws_4_1G15590 and ATws_4_1G43070 and ATws_4_1G60760 and ATws_4_1G71530 and ATws_4_2G14110 and ATws_4_2G29430 and ATws_4_3G30190 and ATws_4_4G28450 and ATws_4_5G64980

414. photosystem II, EC 1.10.3.9
   2 H2O, water [chloroplast] + 4 H+, proton [chloroplast] + 4 Photon [chloroplast] + 2 Plastoquinone-9 [chloroplast] + 0.00851752 prot_G00051 [chloroplast] + 0.00847227 prot_G00218 [chloroplast] + 0.0043989 prot_G00343 [chloroplast] + 0.00585607 prot_G00358 [chloroplast] + 0.00354605 prot_G00440 [chloroplast] + 0.00411388 prot_G00501 [chloroplast] + 0.00334461 prot_G00683 [chloroplast] + 0.00721216 prot_G00953 [chloroplast] + 0.0106338 prot_G01359 [chloroplast] + 0.0254748 prot_G01565 [chloroplast] + 0.0170967 prot_G01574 [chloroplast] + 0.0118793 prot_G01575 [chloroplast] + 0.0033811 prot_G01625 [chloroplast] + 0.0144323 prot_P56761 [chloroplast] + 0.00342562 prot_P56779 [chloroplast] + 0.00150243 prot_P56781 [chloroplast] + 0.0025454 prot_P56782 [chloroplast] + 0.00239724 prot_P56790 [chloroplast] + 0.00163125 prot_P60129 [chloroplast] + 0.00139477 prot_P61839 [chloroplast] + 0.00161446 prot_P62095 [chloroplast] + 0.00152104 prot_P62100 [chloroplast] + 0.00138054 prot_P62109 [chloroplast] + 0.00172321 prot_P62113 [chloroplast] => O2, oxygen [chloroplast] + 4 H+, proton [thylakoidLumen] + 2 Plastoquinol-9 [chloroplast]
   Genes: ATws_4_CG10180 and ATws_4_CG10240 and ATws_4_CG10710 and ATws_4_CG10830 and AtCg00070 and AtCg00080 and AtCg00220 and AtCg00270 and AtCg00300 and AtCg00550 and AtCg00560 and AtCg00570 and AtCg00580 and AtCg00690 and AtCg00700 and ATws_4_1G15590 and ATws_4_1G43070 and ATws_4_1G60760 and ATws_4_1G71530 and ATws_4_2G14110 and ATws_4_2G29430 and ATws_4_3G30190 and ATws_4_4G28450 and ATws_4_5G64980

415. photosystem II, EC 1.10.3.9
   2 H2O, water [chloroplast] + 4 H+, proton [chloroplast] + 4 Photon [chloroplast] + 2 Plastoquinone-9 [chloroplast] + 0.00851752 prot_G00051 [chloroplast] + 0.00847227 prot_G00218 [chloroplast] + 0.0043989 prot_G00343 [chloroplast] + 0.00585607 prot_G00358 [chloroplast] + 0.00354605 prot_G00440 [chloroplast] + 0.00411388 prot_G00501 [chloroplast] + 0.00334461 prot_G00683 [chloroplast] + 0.00721216 prot_G00953 [chloroplast] + 0.0106338 prot_G01359 [chloroplast] + 0.0118793 prot_G01554 [chloroplast] + 0.0170967 prot_G01574 [chloroplast] + 0.0033811 prot_G01577 [chloroplast] + 0.0254748 prot_G01672 [chloroplast] + 0.0144323 prot_P56761 [chloroplast] + 0.00342562 prot_P56779 [chloroplast] + 0.00150243 prot_P56781 [chloroplast] + 0.0025454 prot_P56782 [chloroplast] + 0.00239724 prot_P56790 [chloroplast] + 0.00163125 prot_P60129 [chloroplast] + 0.00139477 prot_P61839 [chloroplast] + 0.00161446 prot_P62095 [chloroplast] + 0.00152104 prot_P62100 [chloroplast] + 0.00138054 prot_P62109 [chloroplast] + 0.00172321 prot_P62113 [chloroplast] => O2, oxygen [chloroplast] + 4 H+, proton [thylakoidLumen] + 2 Plastoquinol-9 [chloroplast]
   Genes: ATws_4_CG10110 and ATws_4_CG10400 and ATws_4_CG10710 and ATws_4_CG10720 and AtCg00070 and AtCg00080 and AtCg00220 and AtCg00270 and AtCg00300 and AtCg00550 and AtCg00560 and AtCg00570 and AtCg00580 and AtCg00690 and AtCg00700 and ATws_4_1G15590 and ATws_4_1G43070 and ATws_4_1G60760 and ATws_4_1G71530 and ATws_4_2G14110 and ATws_4_2G29430 and ATws_4_3G30190 and ATws_4_4G28450 and ATws_4_5G64980

416. photosystem II, EC 1.10.3.9
   2 H2O, water [chloroplast] + 4 H+, proton [chloroplast] + 4 Photon [chloroplast] + 2 Plastoquinone-9 [chloroplast] + 0.00851752 prot_G00051 [chloroplast] + 0.00847227 prot_G00218 [chloroplast] + 0.0043989 prot_G00343 [chloroplast] + 0.00585607 prot_G00358 [chloroplast] + 0.00354605 prot_G00440 [chloroplast] + 0.00411388 prot_G00501 [chloroplast] + 0.00334461 prot_G00683 [chloroplast] + 0.00721216 prot_G00953 [chloroplast] + 0.0106338 prot_G01359 [chloroplast] + 0.0118793 prot_G01554 [chloroplast] + 0.0033811 prot_G01577 [chloroplast] + 0.0170967 prot_G01602 [chloroplast] + 0.0254748 prot_G01667 [chloroplast] + 0.0144323 prot_P56761 [chloroplast] + 0.00342562 prot_P56779 [chloroplast] + 0.00150243 prot_P56781 [chloroplast] + 0.0025454 prot_P56782 [chloroplast] + 0.00239724 prot_P56790 [chloroplast] + 0.00163125 prot_P60129 [chloroplast] + 0.00139477 prot_P61839 [chloroplast] + 0.00161446 prot_P62095 [chloroplast] + 0.00152104 prot_P62100 [chloroplast] + 0.00138054 prot_P62109 [chloroplast] + 0.00172321 prot_P62113 [chloroplast] => O2, oxygen [chloroplast] + 4 H+, proton [thylakoidLumen] + 2 Plastoquinol-9 [chloroplast]
   Genes: ATws_4_CG10110 and ATws_4_CG10290 and ATws_4_CG10720 and ATws_4_CG10820 and AtCg00070 and AtCg00080 and AtCg00220 and AtCg00270 and AtCg00300 and AtCg00550 and AtCg00560 and AtCg00570 and AtCg00580 and AtCg00690 and AtCg00700 and ATws_4_1G15590 and ATws_4_1G43070 and ATws_4_1G60760 and ATws_4_1G71530 and ATws_4_2G14110 and ATws_4_2G29430 and ATws_4_3G30190 and ATws_4_4G28450 and ATws_4_5G64980

417. photosystem II, EC 1.10.3.9
   2 H2O, water [chloroplast] + 4 H+, proton [chloroplast] + 4 Photon [chloroplast] + 2 Plastoquinone-9 [chloroplast] + 0.00851752 prot_G00051 [chloroplast] + 0.00847227 prot_G00218 [chloroplast] + 0.0043989 prot_G00343 [chloroplast] + 0.00585607 prot_G00358 [chloroplast] + 0.00354605 prot_G00440 [chloroplast] + 0.00411388 prot_G00501 [chloroplast] + 0.00334461 prot_G00683 [chloroplast] + 0.00721216 prot_G00953 [chloroplast] + 0.0106338 prot_G01359 [chloroplast] + 0.0254748 prot_G01565 [chloroplast] + 0.0118793 prot_G01581 [chloroplast] + 0.0170967 prot_G01602 [chloroplast] + 0.0033811 prot_G01625 [chloroplast] + 0.0144323 prot_P56761 [chloroplast] + 0.00342562 prot_P56779 [chloroplast] + 0.00150243 prot_P56781 [chloroplast] + 0.0025454 prot_P56782 [chloroplast] + 0.00239724 prot_P56790 [chloroplast] + 0.00163125 prot_P60129 [chloroplast] + 0.00139477 prot_P61839 [chloroplast] + 0.00161446 prot_P62095 [chloroplast] + 0.00152104 prot_P62100 [chloroplast] + 0.00138054 prot_P62109 [chloroplast] + 0.00172321 prot_P62113 [chloroplast] => O2, oxygen [chloroplast] + 4 H+, proton [thylakoidLumen] + 2 Plastoquinol-9 [chloroplast]
   Genes: ATws_4_CG10240 and ATws_4_CG10820 and ATws_4_CG10830 and ATws_4_CG11260 and AtCg00070 and AtCg00080 and AtCg00220 and AtCg00270 and AtCg00300 and AtCg00550 and AtCg00560 and AtCg00570 and AtCg00580 and AtCg00690 and AtCg00700 and ATws_4_1G15590 and ATws_4_1G43070 and ATws_4_1G60760 and ATws_4_1G71530 and ATws_4_2G14110 and ATws_4_2G29430 and ATws_4_3G30190 and ATws_4_4G28450 and ATws_4_5G64980

418. photosystem II, EC 1.10.3.9
   2 H2O, water [chloroplast] + 4 H+, proton [chloroplast] + 4 Photon [chloroplast] + 2 Plastoquinone-9 [chloroplast] + 0.00851752 prot_G00051 [chloroplast] + 0.00847227 prot_G00218 [chloroplast] + 0.0043989 prot_G00343 [chloroplast] + 0.00585607 prot_G00358 [chloroplast] + 0.00354605 prot_G00440 [chloroplast] + 0.00411388 prot_G00501 [chloroplast] + 0.00334461 prot_G00683 [chloroplast] + 0.00721216 prot_G00953 [chloroplast] + 0.0106338 prot_G01359 [chloroplast] + 0.0118793 prot_G01554 [chloroplast] + 0.0170967 prot_G01574 [chloroplast] + 0.0033811 prot_G01625 [chloroplast] + 0.0254748 prot_G01667 [chloroplast] + 0.0144323 prot_P56761 [chloroplast] + 0.00342562 prot_P56779 [chloroplast] + 0.00150243 prot_P56781 [chloroplast] + 0.0025454 prot_P56782 [chloroplast] + 0.00239724 prot_P56790 [chloroplast] + 0.00163125 prot_P60129 [chloroplast] + 0.00139477 prot_P61839 [chloroplast] + 0.00161446 prot_P62095 [chloroplast] + 0.00152104 prot_P62100 [chloroplast] + 0.00138054 prot_P62109 [chloroplast] + 0.00172321 prot_P62113 [chloroplast] => O2, oxygen [chloroplast] + 4 H+, proton [thylakoidLumen] + 2 Plastoquinol-9 [chloroplast]
   Genes: ATws_4_CG10110 and ATws_4_CG10290 and ATws_4_CG10710 and ATws_4_CG10830 and AtCg00070 and AtCg00080 and AtCg00220 and AtCg00270 and AtCg00300 and AtCg00550 and AtCg00560 and AtCg00570 and AtCg00580 and AtCg00690 and AtCg00700 and ATws_4_1G15590 and ATws_4_1G43070 and ATws_4_1G60760 and ATws_4_1G71530 and ATws_4_2G14110 and ATws_4_2G29430 and ATws_4_3G30190 and ATws_4_4G28450 and ATws_4_5G64980

419. photosystem II, EC 1.10.3.9
   2 H2O, water [chloroplast] + 4 H+, proton [chloroplast] + 4 Photon [chloroplast] + 2 Plastoquinone-9 [chloroplast] + 0.00851752 prot_G00051 [chloroplast] + 0.00847227 prot_G00218 [chloroplast] + 0.0043989 prot_G00343 [chloroplast] + 0.00585607 prot_G00358 [chloroplast] + 0.00354605 prot_G00440 [chloroplast] + 0.00411388 prot_G00501 [chloroplast] + 0.00334461 prot_G00683 [chloroplast] + 0.00721216 prot_G00953 [chloroplast] + 0.0106338 prot_G01359 [chloroplast] + 0.0118793 prot_G01554 [chloroplast] + 0.0170967 prot_G01588 [chloroplast] + 0.0033811 prot_G01625 [chloroplast] + 0.0254748 prot_G01672 [chloroplast] + 0.0144323 prot_P56761 [chloroplast] + 0.00342562 prot_P56779 [chloroplast] + 0.00150243 prot_P56781 [chloroplast] + 0.0025454 prot_P56782 [chloroplast] + 0.00239724 prot_P56790 [chloroplast] + 0.00163125 prot_P60129 [chloroplast] + 0.00139477 prot_P61839 [chloroplast] + 0.00161446 prot_P62095 [chloroplast] + 0.00152104 prot_P62100 [chloroplast] + 0.00138054 prot_P62109 [chloroplast] + 0.00172321 prot_P62113 [chloroplast] => O2, oxygen [chloroplast] + 4 H+, proton [thylakoidLumen] + 2 Plastoquinol-9 [chloroplast]
   Genes: ATws_4_CG10110 and ATws_4_CG10400 and ATws_4_CG10590 and ATws_4_CG10830 and AtCg00070 and AtCg00080 and AtCg00220 and AtCg00270 and AtCg00300 and AtCg00550 and AtCg00560 and AtCg00570 and AtCg00580 and AtCg00690 and AtCg00700 and ATws_4_1G15590 and ATws_4_1G43070 and ATws_4_1G60760 and ATws_4_1G71530 and ATws_4_2G14110 and ATws_4_2G29430 and ATws_4_3G30190 and ATws_4_4G28450 and ATws_4_5G64980

420. photosystem II, EC 1.10.3.9
   2 H2O, water [chloroplast] + 4 H+, proton [chloroplast] + 4 Photon [chloroplast] + 2 Plastoquinone-9 [chloroplast] + 0.00851752 prot_G00051 [chloroplast] + 0.00847227 prot_G00218 [chloroplast] + 0.0043989 prot_G00343 [chloroplast] + 0.00585607 prot_G00358 [chloroplast] + 0.00354605 prot_G00440 [chloroplast] + 0.00411388 prot_G00501 [chloroplast] + 0.00334461 prot_G00683 [chloroplast] + 0.00721216 prot_G00953 [chloroplast] + 0.0106338 prot_G01359 [chloroplast] + 0.0254748 prot_G01565 [chloroplast] + 0.0170967 prot_G01602 [chloroplast] + 0.0118793 prot_G01611 [chloroplast] + 0.0033811 prot_G01625 [chloroplast] + 0.0144323 prot_P56761 [chloroplast] + 0.00342562 prot_P56779 [chloroplast] + 0.00150243 prot_P56781 [chloroplast] + 0.0025454 prot_P56782 [chloroplast] + 0.00239724 prot_P56790 [chloroplast] + 0.00163125 prot_P60129 [chloroplast] + 0.00139477 prot_P61839 [chloroplast] + 0.00161446 prot_P62095 [chloroplast] + 0.00152104 prot_P62100 [chloroplast] + 0.00138054 prot_P62109 [chloroplast] + 0.00172321 prot_P62113 [chloroplast] => O2, oxygen [chloroplast] + 4 H+, proton [thylakoidLumen] + 2 Plastoquinol-9 [chloroplast]
   Genes: ATws_4_CG10030 and ATws_4_CG10240 and ATws_4_CG10820 and ATws_4_CG10830 and AtCg00070 and AtCg00080 and AtCg00220 and AtCg00270 and AtCg00300 and AtCg00550 and AtCg00560 and AtCg00570 and AtCg00580 and AtCg00690 and AtCg00700 and ATws_4_1G15590 and ATws_4_1G43070 and ATws_4_1G60760 and ATws_4_1G71530 and ATws_4_2G14110 and ATws_4_2G29430 and ATws_4_3G30190 and ATws_4_4G28450 and ATws_4_5G64980